Gut microbiome atlas model msp_0163: Amino sugar and nucleotide sugar metabolism
Organism: Firmicutes bacterium CAG:227 (metagenomic species pangenome msp_0163)
20 reactions.
The model file names no subsystems; reactions are grouped by the subsystem or pathway that their identifiers have in BiGG, VMH, KEGG or MetaCyc, so a group may be only a fragment of its pathway.

1. Hexosaminidase (rxn00016), EC 3.2.1.52
   H2O + Chitobiose -> 2 N-Acetyl-D-glucosamine  (cytosol)

2. N-Acetyl-D-glucosamine-6-phosphate amidohydrolase (rxn01484), EC 3.5.1.25
   H2O + N-Acetyl-D-glucosamine 6-phosphate -> Acetate + D-Glucosamine phosphate  (cytosol)

3. D-Glucosamine-6-phosphate ketol-isomerase(deaminating) (rxn00552), EC 3.5.99.6
   H2O + D-Glucosamine phosphate <-> NH3 + D-fructose-6-phosphate  (cytosol)

4. D-Glucosamine 1-phosphate 1,6-phosphomutase (rxn01485), EC 5.4.2.10, 5.4.2.2
   D-Glucosamine1-phosphate <-> D-Glucosamine phosphate  (cytosol)

5. N-Acetyl-D-glucosamine 6-phosphate 2-epimerase (rxn01506), EC 5.1.3.9
   N-Acetyl-D-glucosamine 6-phosphate <-> N-Acetylmannosamine 6-phosphate  (cytosol)

6. N-Acetylneuraminate 9-phosphate pyruvate-lyase (rxn03064), EC 2.5.1.56, 2.5.1.57
   H2O + Phosphoenolpyruvate + N-Acetylmannosamine 6-phosphate -> Phosphate + H+ + N-Acetylneuraminate 9-phosphate  (cytosol)

7. CDP-4-dehydro-3,6-dideoxy-D-glucose:NAD+ 3-oxydoreductase (rxn02432), EC 1.17.1.1
   NADH + H+ + CDP-4-dehydro-6-deoxy-D-glucose -> H2O + NAD + CDP-4-dehydro-3,6-dideoxy-D-glucose  (cytosol)

8. CDP-4-dehydro-3,6-dideoxy-D-glucose:NADP+ 3-oxydoreductase (rxn02433), EC 1.17.1.1
   NADPH + H+ + CDP-4-dehydro-6-deoxy-D-glucose -> H2O + NADP + CDP-4-dehydro-3,6-dideoxy-D-glucose  (cytosol)

9. CTP:N-acylneuraminate cytidylyltransferase (rxn02943), EC 2.7.7.43
   CTP + NeuNGc -> PPi + CMP-NeuNGc  (cytosol)

10. Acetyl-CoA:D-glucosamine-1-phosphate N-acetyltransferase (rxn03638), EC 2.3.1.157, 2.3.1.4
   Acetyl-CoA + D-Glucosamine1-phosphate -> CoA + H+ + N-Acetyl-D-glucosamine1-phosphate  (cytosol)

11. UTP:N-acetyl-alpha-D-glucosamine-1-phosphate uridylyltransferase (rxn00293), EC 2.7.7.23
   UTP + N-Acetyl-D-glucosamine1-phosphate <-> PPi + UDP-N-acetylglucosamine  (cytosol)

12. UDP-N-acetyl-D-glucosamine 2-epimerase (rxn00297), EC 5.1.3.14
   UDP-N-acetylglucosamine <-> UDP-N-acetyl-D-mannosamine  (cytosol)

13. rxn01953, EC 3.1.4.-, 5.1.3.14
   H2O + UDP-N-acetyl-D-mannosamine -> UDP + N-Acetyl-D-mannosamine  (cytosol)

14. N-Acetylneuraminate pyruvate-lyase (pyruvate-phosphorylating) (rxn01316), EC 2.5.1.56, 4.1.3.19
   H2O + Phosphoenolpyruvate + N-Acetyl-D-mannosamine -> Phosphate + H+ + Neu5Ac  (cytosol)

15. CTP:N-acylneuraminate cytidylyltransferase (rxn00827), EC 2.7.7.43
   CTP + Neu5Ac -> PPi + CMP-N-acetylneuraminate  (cytosol)

16. N-Acetylneuraminate pyruvate-lyase (rxn01322), EC 4.1.3.3
   Neu5Ac <-> Pyruvate + N-Acetyl-D-mannosamine  (cytosol)

17. Phosphoenolpyruvate:UDP-N-acetyl-D-glucosamine (rxn00461), EC 2.5.1.7
   UDP-N-acetylglucosamine + Phosphoenolpyruvate <-> Phosphate + H+ + UDP-N-acetylglucosamine enolpyruvate  (cytosol)

18. UDP-N-acetylmuramate:NADP+ oxidoreductase (rxn02284), EC 1.1.1.158
   NADH + H+ + UDP-N-acetylglucosamine enolpyruvate -> NAD + UDP-MurNAc  (cytosol)

19. UDP-N-acetylmuramate:NADP+ oxidoreductase (rxn02285), EC 1.1.1.158
   NADPH + H+ + UDP-N-acetylglucosamine enolpyruvate -> NADP + UDP-MurNAc  (cytosol)

20. rxn07476, EC 2.7.8.-
   Undecaprenylphosphate + UDP-L-Ara4FN <-> UDP + Undecaprenyl phosphate alpha-L-Ara4FN  (cytosol)